Cardiolipin Biosynthesis CL(14:0/18:4(6Z,9Z,12Z,15Z)/20:5(5Z,8Z,11Z,14Z,17Z)/22:5(7Z,10Z,13Z,16Z,19Z)) (SMP0275832)

Organism: Mus musculus
Category: Metabolite Pathway / Metabolic

Reactions among these elements:
1. Dihydroxyacetone phosphate + NADH => Glycerol 3-phosphate + NAD; catalysed by Glycerol-3-phosphate dehydrogenase [NAD(+)], cytoplasmic (Gpd1)
2. Tetradecanoyl-CoA  + Glycerol 3-phosphate => Coenzyme A + LysoPA(14:0/0:0); catalysed by Glycerol-3-phosphate acyltransferase (Gpam), glycerol-3-phosphate acyltransferase
3. LysoPA(14:0/0:0) + Stearidonoyl-CoA => Coenzyme A + PA(14:0/18:4(6Z,9Z,12Z,15Z)); catalysed by 1-Acyl-sn-glycerol-3-phosphate acyltransferase epsilon

Proteins:
Glycerol-3-phosphate dehydrogenase [NAD(+)], cytoplasmic (Gpd1, P13707); Glycerol-3-phosphate dehydrogenase [NAD(+)], cytoplasmic (Gpd1, Q5DTS5); 1-Acyl-sn-glycerol-3-phosphate acyltransferase epsilon (Agpat5, Q9D1E8); 1-acyl-sn-glycerol-3-phosphate acyltransferase epsilon (Agpat5, Q8CGN6); Phosphatidate cytidylyltransferase 2 (Cds2, Q99L43); Phosphatidate cytidylyltransferase 2 (Cds2, Q6NSU1); CDP-diacylglycerol--glycerol-3-phosphate 3-phosphatidyltransferase, mitochondrial (Pgs1, Q8BHF7); CDP-diacylglycerol--glycerol-3-phosphate 3-phosphatidyltransferase, mitochondrial (Pgs1, Q8R4R7); Phosphatidylglycerophosphatase and protein-tyrosine phosphatase 1 (Ptpmt1, Q66GT5); Phosphatidylglycerophosphatase and protein-tyrosine phosphatase 1 (Ptpmt1, Q9D622); Glycerol-3-phosphate acyltransferase; Cardiolipin synthase

Genes in the diagram:
Gpam, Crls1

Metabolites:
Coenzyme A; Cytidine monophosphate; Cytidine triphosphate; Dihydroxyacetone phosphate; Glycerol 3-phosphate; Hydrogen Ion; LysoPA(14:0/0:0); NAD; NADH; PA(14:0/18:4(6Z,9Z,12Z,15Z)); PG(16:0/16:0); Phosphate; Pyrophosphate; Stearidonoyl-CoA; Tetradecanoyl-CoA ; Water

Description:
Cardiolipin (CL) is an important component of the inner mitochondrial membrane where it constitutes about 20% of the total lipid composition. It is essential for the optimal function of numerous enzymes that are involved in mitochondrial energy metabolism (Wikipedia). Cardiolipin biosynthesis occurs mainly in the mitochondria, but there also exists an alternative synthesis route for CDP-diacylglycerol that takes place in the endoplasmic reticulum. This second route may supplement this pathway. All membrane-localized enzymes are coloured dark green in the image. First, dihydroxyacetone phosphate (or glycerone phosphate) from glycolysis is used by the cytosolic enzyme glycerol-3-phosphate dehydrogenase [NAD(+)] to synthesize sn-glycerol 3-phosphate. Second, the mitochondrial outer membrane enzyme glycerol-3-phosphate acyltransferase esterifies an acyl-group to the sn-1 position of sn-glycerol 3-phosphate to form 1-acyl-sn-glycerol 3-phosphate (lysophosphatidic acid or LPA). Third, the enzyme 1-acyl-sn-glycerol-3-phosphate acyltransferase converts LPA into phosphatidic acid (PA or 1,2-diacyl-sn-glycerol 3-phosphate) by esterifying an acyl-group to the sn-2 position of the glycerol backbone. PA is then transferred to the inner mitochondrial membrane to continue cardiolipin synthesis. Fourth, magnesium-dependent phosphatidate cytidylyltransferase catalyzes the conversion of PA into CDP-diacylglycerol. Fifth, CDP-diacylglycerol--glycerol-3-phosphate 3-phosphatidyltransferase synthesizes phosphatidylglycerophosphate (PGP). Sixth, phosphatidylglycerophosphatase and protein-tyrosine phosphatase dephosphorylates PGP to form phosphatidylglycerol (PG). Last, cardiolipin synthase catalyzes the synthesis of cardiolipin by transferring a phosphatidyl group from a second CDP-diacylglycerol to PG. It requires a divalent metal cation cofactor.

References:
PMID 3027100, PMID 3755721, PMID 3015943, PMID 1721057, PMID 16682971, PMID 16141072